One subsystem of ecoli (brunosate21-a11y/Metabolic-Modeling-Workflow.), a genome-scale metabolic model of an organism or community that the file does not name: 14 reactions and 25 genes.
The model file names no subsystems; reactions are grouped by the subsystem or pathway that their identifiers have in BiGG, VMH, KEGG or MetaCyc, so a group may be only a fragment of its pathway.

1. Fumarate reductase, EC 1.3.99.1
   2-Demethylmenaquinol 8 + Fumarate -> 2-Demethylmenaquinone 8 + Succinate  (cytosol)
   Genes: (NP_418575.1 and NP_418577.1 and NP_418578.1) or (NP_418575.1 and NP_418576.1 and NP_418577.1 and NP_418578.1)
   MetaNetX MNXR99639

2. Succinyl-CoA synthetase (ADP-forming), EC 6.2.1.5
   ATP + Coenzyme A + Succinate <-> ADP + Phosphate + Succinyl-CoA  (cytosol)
   Genes: NP_414854.1 or (NP_415256.1 and NP_415257.1)
   Rhea 17661, 17662; KEGG R00405; MetaNetX MNXR104635

3. Fumarase, EC 4.2.1.2
   Fumarate + H2O <-> L-Malate  (cytosol)
   Genes: NP_416128.1 or NP_416129.1 or NP_418546.1
   Rhea 12460, 12461; KEGG R01082; MetaNetX MNXR99705

4. Malate dehydrogenase, EC 1.1.1.299, 1.1.1.37
   L-Malate + Nicotinamide adenine dinucleotide <-> H+ + Nicotinamide adenine dinucleotide - reduced + Oxaloacetate  (cytosol)
   Genes: NP_417241.1 or NP_417703.1
   Rhea 21432, 21433; KEGG R00342; MetaNetX MNXR101439

5. Citrate synthase, EC 2.3.3.1, 2.3.3.16, 2.3.3.3
   Acetyl-CoA + H2O + Oxaloacetate -> Citrate + Coenzyme A + H+  (cytosol)
   Genes: NP_415248.1
   Rhea 16845, 16846; KEGG R00351; MetaNetX MNXR96920

6. Aconitate hydratase, EC 4.2.1.3
   Citrate <-> Isocitrate  (cytosol)
   Genes: NP_415292.2
   Rhea 10336, 10337; KEGG R01324; MetaNetX MNXR95384

7. Aconitase (half-reaction B, Isocitrate hydro-lyase), EC 4.2.1.3
   Cis-Aconitate + H2O <-> Isocitrate  (cytosol)
   Genes: NP_414660.1 or NP_415292.2 or NP_415792.1
   Rhea 22144, 22145; KEGG R01900; MetaNetX MNXR95387

8. Isocitrate dehydrogenase (NADP), EC 1.1.1.42
   Isocitrate + Nicotinamide adenine dinucleotide phosphate <-> 2-Oxoglutarate + CO2 + Nicotinamide adenine dinucleotide phosphate - reduced  (cytosol)
   Genes: NP_415654.1
   Rhea 19629, 19630; KEGG R00267; MetaNetX MNXR100781

9. 2-Oxogluterate dehydrogenase, EC 1.2.1.52, 1.2.4.2, 1.8.1.4, 2.3.1.61
   2-Oxoglutarate + Coenzyme A + Nicotinamide adenine dinucleotide -> CO2 + Nicotinamide adenine dinucleotide - reduced + Succinyl-CoA  (cytosol)
   Genes: NP_414658.1 or (NP_414658.1 and NP_415254.1 and NP_415255.1)
   Rhea 27786, 27787; KEGG R08549; MetaNetX MNXR95655

10. Aconitase (half-reaction A, Citrate hydro-lyase), EC 4.2.1.3
   Citrate <-> Cis-Aconitate + H2O  (cytosol)
   Genes: NP_414660.1 or NP_415292.2 or NP_415792.1
   Rhea 10228, 10229; KEGG R01325; MetaNetX MNXR95386

11. Citrate lyase, EC 4.1.3.6
   Citrate -> Acetate + Oxaloacetate  (cytosol)
   Genes: NP_415149.4 or (NP_415148.1 and NP_415149.4 and NP_415150.1) or (NP_415147.1 and NP_415148.1 and NP_415149.4 and NP_415150.1)
   Rhea 10760, 10761; KEGG R00362; MetaNetX MNXR96731

12. Malate dehydrogenase (ubiquinone 8 as acceptor)
   L-Malate + Ubiquinone-8 -> Oxaloacetate + Ubiquinol-8  (cytosol)
   Genes: NP_416714.1
   Rhea 29083, 29084; MetaNetX MNXR101440

13. Malate dehydrogenase (menaquinone 8 as acceptor)
   L-Malate + Menaquinone 8 -> Menaquinol 8 + Oxaloacetate  (cytosol)
   Genes: NP_416714.1
   Rhea 29087, 29088; MetaNetX MNXR101441

14. Fumarate reductase
   Fumarate + Menaquinol 8 -> Menaquinone 8 + Succinate  (cytosol)
   Genes: (NP_418575.1 and NP_418577.1 and NP_418578.1) or (NP_418575.1 and NP_418576.1 and NP_418577.1 and NP_418578.1)
   Rhea 29215, 29216; MetaNetX MNXR99637

Genes: NP_415292.2, NP_414660.1, NP_415792.1, NP_414658.1, NP_415254.1, NP_415255.1, NP_415149.4, NP_415148.1, NP_415150.1, NP_415147.1, NP_415248.1, NP_418575.1, NP_418577.1, NP_418578.1, NP_418576.1, NP_416128.1, NP_416129.1, NP_418546.1, NP_415654.1, NP_417241.1, NP_417703.1, NP_416714.1, NP_414854.1, NP_415256.1, NP_415257.1

Subsystem: Citric Acid Cycle